BC01_49 (blhansen/GEM_method_review): Exchange and demand reactions
Organism: an organism or community that the file does not name
25 reactions.

Boundary reactions, nucleus, leaves the system: gamma-aminobutyric acid.
Boundary reactions, cytoplasm, leaves the system: folic acid.
Boundary reactions, extracellular space, both ways: ATP(4-); diglyceride; (4Z,7Z,10Z,13Z,16Z)-docosa-4,7,10,13,16-pentaenoic acid; glycerate; monoglyceride; methylglyoxal; superoxide; phosphatidylethanolamine; phosphatidyl-L-serine(1-); All-trans-Retinol; all-trans-retinoate; fatty acid anion; sphinganine 1-phosphate(1-); UTP(4-); calciol; 7,8-dihydroneopterin 3'-triphosphate(4-); hydrosulfide; 7,8-dihydroneopterin; uroporphyrinogen I(8-); coproporphyrinogen I(4-); glycolithocholate; S-sulfo-L-cysteine; 5-amino-1-(5-phospho-D-ribosyl)imidazole-4-carboxamide(2-).